Bacteroides thetaiotaomicron VPI-5482 (cgj-tang/MAMBO_MCMC_run): Valine, leucine and isoleucine degradation
Organism: Bacteroides thetaiotaomicron
3 reactions.
The model file names no subsystems; reactions are grouped by the subsystem or pathway that their identifiers have in BiGG, VMH, KEGG or MetaCyc, so a group may be only a fragment of its pathway.

1. 2-oxoisovalerate dehydrogenase (acylating; 4-methyl-2-oxopentaoate) (OIVD1r), EC 1.2.1.25
   4-methyl-2-oxopentanoate + Coenzyme A + Nicotinamide adenine dinucleotide <=> carbon dioxide + Isovaleryl-CoA + Nicotinamide adenine dinucleotide - reduced  (cytosol)

2. 2-oxoisovalerate dehydrogenase (acylating; 3-methyl-2-oxobutanoate) (OIVD2), EC 1.2.1.25
   3-methyl-2-oxobutanoate + Coenzyme A + Nicotinamide adenine dinucleotide => carbon dioxide + isobutyryl-CoA(4-) + Nicotinamide adenine dinucleotide - reduced  (cytosol)

3. 2-oxoisovalerate dehydrogenase (acylating; 3-methyl-2-oxopentanoate) (OIVD3), EC 1.2.1.25
   3-methyl-2-oxopentanoate + Coenzyme A + Nicotinamide adenine dinucleotide => 2-methylbutanoyl-CoA(4-) + carbon dioxide + Nicotinamide adenine dinucleotide - reduced  (cytosol)